A KEGG organism pathway
Organism: Mycobacterium canettii CIPT 140070008 (Prokaryotes > Bacteria > Actinomycetota > Mycobacterium)
The steps and any description are KEGG's general ones. This genome's genes are matched to them by orthology.

[Genes]
* nth (BN43_90179): Putative endonuclease III Nth (DNA-(apurinic or apyrimidinic site) lyase) (AP lyase) (AP endonuclease class I) (Endodeoxyribonuclease (Apurinic or Apyrimidinic)) (Deoxyribonuclease (Apurinic or Apyrimidinic)) [K10773; EC 3.2.2.-, 4.2.99.18]
* ung (BN43_40686): Putative uracil-DNA glycosylase Ung (UDG) [K03648; EC 3.2.2.27]
* mutY (BN43_90091): Putative adenine glycosylase MutY [K03575; EC 3.2.2.31]
* mpg (BN43_30807): Putative 3-methyladenine DNA glycosylase Mpg [K03652; EC 3.2.2.21]
* BN43_20419: Putative formamidopyrimidine-DNA glycosylase [K10563; EC 3.2.2.23, 4.2.99.18]
* fpg (BN43_40632): Putative formamidopyrimidine-DNA glycosylase Fpg (FAPY-DNA glycosylase) [K10563; EC 3.2.2.23, 4.2.99.18]
* BN43_40126: Putative DNA glycosylase [K05522; EC 3.2.2.-, 4.2.99.18]
* nei (BN43_60313): Putative endonuclease VIII Nei [K05522; EC 3.2.2.-, 4.2.99.18]
* tagA (BN43_30279): Putative DNA-3-methyladenine glycosylase 1 (TAG I) (3-methyladenine-DNA glycosylase I, constitutive) (DNA-3-methyladenine glycosidase I) [K01246; EC 3.2.2.20]
* BN43_30335: Conserved protein of unknown function [K21929; EC 3.2.2.27]
* BN43_10461: Exodeoxyribonuclease III protein XthA (Exonuclease III) [K01142; EC 3.1.11.2]
* end (BN43_20098): Putative endonuclease IV End (endodeoxyribonuclease IV) (apurinase) [K01151; EC 3.1.21.2]
* polA (BN43_30746): Putative DNA polymerase I PolA [K02335; EC 2.7.7.7]
* ligA (BN43_40728): Putative DNA ligase [NAD dependent] LigA (polydeoxyribonucleotide synthase [NAD+]) [K01972; EC 6.5.1.2]

This pathway is Base excision repair - Mycobacterium canettii CIPT 140070008.
KEGG pathway mcv03410
Class: Genetic Information Processing > Replication and repair
